One subsystem of AGORA2 Escherichia coli DEC12D, a genome-scale metabolic model of Escherichia coli DEC12D, version 2.01: 39 reactions and 36 genes.

- CMP + 2 H+ + Plasmenylethanolamine ⇌ 1-Alkenyl-2-acylglycerol + CDP-ethanolamine(1-) in the cytosol. R07384, encoded by BC90_RS24485 or WP_000964126.1.
- Ethanolamine → Acetaldehyde + Ammonium in the cytosol. Ethanolamine ammonia-lyase (EC 4.3.1.7), encoded by BC90_RS10700 or (WP_000372364.1 or BC90_RS10705) or (WP_000423729.1 or BC90_RS17825).
- Ethanolamine + phosphate → (2-Aminoethyl)phosphonate + Hydrogen peroxide in the cytosol. Ethanolamine phosphorylase (EC 4.99.1.-), encoded by BC90_RS06190.
- Acetyl-CoA + D-Glucosamine 1-phosphate → N-Acetyl-D-glucosamine 1-phosphate + CoA + H+ in the cytosol. glucosamine-1-phosphate N-acetyltransferase (EC 2.3.1.157), encoded by 868194.3.4578_5_4.peg.
- ATP + Ammonium + Undecaprenyl-diphospho-N-acetylmuramoyl-(N-acetylglucosamine)-L-alanyl-D-glutamyl-L-lysyl-D-alanyl-D-alanine → ADP + H+ + phosphate + Undecaprenyl-diphospho-N-acetylmuramoyl-(N-acetylglucosamine)-L-alanyl-D-glutaminyl-L-lysyl-D-alanyl-D-alanine in the cytosol. glutamine synthetase (uaaAgld) (EC 6.3.1.2), encoded by BC90_RS05150.
- 3-hydroxyadipyl-CoA + NAD+ → 2 H+ + NADH + 3-Oxoadipyl-CoA in the cytosol. 3-hydroxybutyryl-CoA dehydrogenase (EC 1.1.1.157), no gene assigned.
- Glycerol 3-phosphate + fa6coa,Iso-C16:0 CoA Isohexadecanoyl-CoA ⇌ 1-hexadecanoyl-sn-glycerol 3-phosphate + CoA in the cytosol. Hexadecanoyl(palmitoyl)-glycerol-3-phosphate O-acyltransferase, encoded by (WP_001272796.1 or BC90_RS02655) or (BC90_RS07665 and BC90_RS18535).
- D-Glucosamine 1-phosphate ⇌ D-Glucosamine 6-phosphate in the cytosol. phosphoglucosamine mutase (EC 5.4.2.10), encoded by 868194.3.4034_3.peg.
- Glycerol 3-phosphate + Stearoyl-CoA (n-C18:0CoA) → 1-octadecanoyl-sn-glycerol 3-phosphate + CoA in the cytosol. Stearoyl-glycerol-3-phosphate O-acyltransferase, encoded by (WP_001272796.1 or BC90_RS02655) or (BC90_RS18535 and BC90_RS07665).
- Glycerol 3-phosphate + Tetradecanoyl-CoA (n-C14:0CoA) ⇌ 1-tetradecanoyl-sn-glycerol 3-phosphate + CoA in the cytosol. Tetradecanoyl-CoA(myristoyl)-glycerol-3-phosphate O-acyltransferase, encoded by (BC90_RS02655 or WP_001272796.1) or (BC90_RS07665 and BC90_RS18535).
- dTDP-4-dehydro-6-deoxy-alpha-D-glucose(2-) + L-glutamate → 2-Oxoglutarate + dTDP-4-amino-4,6-dideoxy-D-galactose in the cytosol. dTDP-4-amino-4,6-dideoxy-D-glucose transaminase (EC 2.6.1.59), encoded by BC90_RS04740.
- Acetyl-CoA + dTDP-4-amino-4,6-dideoxy-D-galactose → CoA + dTDP-4-acetamido-4,6-dideoxy-D-galactose + H+ in the cytosol. dTDP-4-amino-4,6-dideoxy-D-glucose acetyltransferase (EC 2.3.1.210), encoded by BC90_RS04735.
- dTDP-4-dehydro-6-deoxy-alpha-D-glucose(2-) → dTDP-4-dehydro-6-deoxy-L-mannose(2-) in the cytosol. DTDP-4-Dehydrorhamnose 3, 5-Epimerase (EC 5.1.3.13), no gene assigned.
- Myristoyllipoteichoic acid (n=24), linked, unsubstituted + 24 UDP-N-acetyl-alpha-D-glucosamine(2-) ⇌ 24 H+ + Myristoyllipoteichoic acid (n=24), linked, N-acetyl-D-glucosamine + 24 UDP in the cytosol. myristoyl-lipoteichoic acid synthesis (n=24), linked, N-acetylglucosamine substituted (EC 2.7.8.-), encoded by BC90_RS04705.
- Palmitoyllipoteichoic acid (n=24), linked, unsubstituted + 24 UDP-N-acetyl-alpha-D-glucosamine(2-) ⇌ 24 H+ + Palmitoyllipoteichoic acid (n=24), linked, N-acetyl-D-glucosamine + 24 UDP in the cytosol. palmitoyl-lipoteichoic acid synthesis (n=24), linked, N-acetylglucosamine substituted (EC 2.7.8.-), encoded by BC90_RS04705.
- Stearoyllipoteichoic acid (n=24), linked, unsubstituted + 24 UDP-N-acetyl-alpha-D-glucosamine(2-) ⇌ 24 H+ + Stearoyllipoteichoic acid (n=24), linked, N-acetyl-D-glucosamine + 24 UDP in the cytosol. stearoyl-lipoteichoic acid synthesis (n=24), linked, N-acetylglucosamine substituted (EC 2.7.8.-), encoded by BC90_RS04705.
- Anteisopentadecanoyllipoteichoic acid (n=24), linked, unsubstituted + 24 UDP-N-acetyl-alpha-D-glucosamine(2-) ⇌ Anteisopentadecanoyllipoteichoic acid (n=24), linked, N-acetyl-D-glucosamine + 24 H+ + 24 UDP in the cytosol. anteisopentadecanoyl-lipoteichoic acid synthesis (n=24), linked, N-acetylglucosamine substituted (EC 2.7.8.-), encoded by BC90_RS04705.
- Anteisoheptadecanoyllipoteichoic acid (n=24), linked, unsubstituted + 24 UDP-N-acetyl-alpha-D-glucosamine(2-) ⇌ Anteisoheptadecanoyllipoteichoic acid (n=24), linked, N-acetyl-D-glucosamine + 24 H+ + 24 UDP in the cytosol. anteisoheptadecanoyl-lipoteichoic acid synthesis (n=24), linked, N-acetylglucosamine substituted (EC 2.7.8.-), encoded by BC90_RS04705.
- Isotetradecanoyllipoteichoic acid (n=24), linked, unsubstituted + 24 UDP-N-acetyl-alpha-D-glucosamine(2-) ⇌ 24 H+ + Isotetradecanoyllipoteichoic acid (n=24), linked, N-acetyl-D-glucosamine + 24 UDP in the cytosol. isotetradecanoyl-lipoteichoic acid synthesis (n=24), linked, N-acetylglucosamine substituted (EC 2.7.8.-), encoded by BC90_RS04705.
- Isopentadecanoyllipoteichoic acid (n=24), linked, unsubstituted + 24 UDP-N-acetyl-alpha-D-glucosamine(2-) ⇌ 24 H+ + Isopentadecanoyllipoteichoic acid (n=24), linked, N-acetyl-D-glucosamine + 24 UDP in the cytosol. isopentadecanoyl-lipoteichoic acid synthesis (n=24), linked, N-acetylglucosamine substituted (EC 2.7.8.-), encoded by BC90_RS04705.
- Isohexadecanoyllipoteichoic acid (n=24), linked, unsubstituted + 24 UDP-N-acetyl-alpha-D-glucosamine(2-) ⇌ 24 H+ + Isohexadecanoyllipoteichoic acid (n=24), linked, N-acetyl-D-glucosamine + 24 UDP in the cytosol. isohexadecanoyl-lipoteichoic acid synthesis (n=24), linked, N-acetylglucosamine substituted (EC 2.7.8.-), encoded by BC90_RS04705.
- Isoheptadecanoyllipoteichoic acid (n=24), linked, unsubstituted + 24 UDP-N-acetyl-alpha-D-glucosamine(2-) ⇌ 24 H+ + Isoheptadecanoyllipoteichoic acid (n=24), linked, N-acetyl-D-glucosamine + 24 UDP in the cytosol. isoheptadecanoyl-lipoteichoic acid synthesis (n=24), linked, N-acetylglucosamine substituted (EC 2.7.8.-), encoded by BC90_RS04705.
- H+ + NADPH + UDP-N-acetyl-3-O-(1-carboxyvinyl)-D-glucosamine → NADP+ + UDP-N-acetylmuramate in the cytosol. UDP-N-acetylenolpyruvoylglucosamine reductase (EC 1.1.1.158), encoded by WP_001016695.1 or BC90_RS25025.
- L-alanine + ATP + UDP-N-acetylmuramate → ADP + H+ + phosphate + UDP-N-acetylmuramoyl-L-alanine in the cytosol. UDP-N-acetylmuramoyl-L-alanine synthetase (EC 6.3.2.8), encoded by BC90_RS24465 or (WP_000044872.1 or WP_000919231.1).
- ATP + D-Glutamate + UDP-N-acetylmuramoyl-L-alanine → ADP + H+ + phosphate + UDP-N-acetylmuramoyl-L-alanyl-D-glutamate in the cytosol. UDP-N-acetylmuramoyl-L-alanyl-D-glutamate synthetase (EC 6.3.2.9), encoded by BC90_RS24480.
- ATP + L-lysine + UDP-N-acetylmuramoyl-L-alanyl-D-glutamate ⇌ ADP + H+ + phosphate + UDP-N-acetylmuramoyl-L-alanyl-alpha-D-glutamyl-L-lysine in the cytosol. UDP-N-acetylmuramoyl-L-alanyl-D-glutamate:L-lysine ligase, encoded by BC90_RS08415 or WP_000192748.1.
- meso-2,6-Diaminoheptanedioate + ATP + UDP-N-acetylmuramoyl-L-alanyl-D-glutamate → ADP + H+ + phosphate + UDP-N-acetylmuramoyl-L-alanyl-D-gamma-glutamyl-meso-2,6-diaminopimelate in the cytosol. UDP-N-acetylmuramoyl-L-alanyl-D-glutamyl-meso-2,6-diaminopimelate synthetase (EC 6.3.2.13), encoded by BC90_RS24495.
- D-Alanyl-D-alanine + ATP + UDP-N-acetylmuramoyl-L-alanyl-D-gamma-glutamyl-meso-2,6-diaminopimelate → ADP + H+ + phosphate + UDP-N-acetylmuramoyl-L-alanyl-D-glutamyl-meso-2,6-diaminopimeloyl-D-alanyl-D-alanine in the cytosol. UDP-N-acetylmuramoyl-L-alanyl-D-glutamyl-meso-2,6-diaminopimeloyl-D-alanyl-D-alanine synthetase (EC 6.3.2.15), no gene assigned.
- Undecaprenyl phosphate + UDP-N-acetylmuramoyl-L-alanyl-D-glutamyl-meso-2,6-diaminopimeloyl-D-alanyl-D-alanine → Undecaprenyl-diphospho-N-acetylmuramoyl-L-alanyl-D-glutamyl-meso-2,6-diaminopimeloyl-D-alanyl-D-alanine + UMP in the cytosol. phospho-N-acetylmuramoyl-pentapeptide-transferase (meso-2,6-diaminopimelate) (EC 2.7.8.13), encoded by WP_000964126.1 or BC90_RS24485.
- UDP-N-acetyl-alpha-D-glucosamine(2-) + Undecaprenyl-diphospho-N-acetylmuramoyl-L-alanyl-D-glutamyl-meso-2,6-diaminopimeloyl-D-alanyl-D-alanine → H+ + Undecaprenyl-diphospho-N-acetylmuramoyl-(N-acetylglucosamine)-L-ala-D-glu-meso-2,6-diaminopimeloyl-D-ala-D-ala + UDP in the cytosol. UDP-N-acetylglucosamine-N-acetylmuramyl-(pentapeptide)pyrophosphoryl-undecaprenol N-acetylglucosamine transferase (EC 2.4.1.227), encoded by BC90_RS24470 or WP_000016559.1.
- ATP + Ammonium + Undecaprenyl-diphospho-N-acetylmuramoyl-(N-acetylglucosamine)-L-ala-D-glu-meso-2,6-diaminopimeloyl-D-ala-D-ala → ADP + H+ + phosphate + Undecaprenyl-diphospho-N-acetylmuramoyl-(N-acetylglucosamine)-L-alanyl-D-glutaminyl-meso-2,6-diaminopimeloyl-D-alanyl-D-alanine in the cytosol. glutamine synthetase (uaagmda) (EC 6.3.1.2), encoded by BC90_RS05150.
- Peptidoglycan polymer (n-1 subunits) + H+ + Undecaprenyl-diphospho-N-acetylmuramoyl-(N-acetylglucosamine)-L-ala-D-glu-meso-2,6-diaminopimeloyl-D-ala-D-ala → Peptidoglycan polymer (n subunits) + CO2 + Undecaprenyl diphosphate in the cytosol. Peptidoglycan subunit synthesis, encoded by BC90_RS24180 or BC90_RS06060.
- H2O + Undecaprenyl diphosphate → H+ + phosphate + Undecaprenyl phosphate in the cytosol. undecaprenyl-diphosphatase (EC 3.6.1.27), encoded by WP_000892317.1 or WP_001305111.1 or BC90_RS07675.
- UDP-N-acetyl-alpha-D-glucosamine(2-) + Undecaprenyl phosphate → UMP + Undecaprenyl diphospho N-acetyl-glucosamine in the cytosol. UDP-N-acetylglucosamine:undecaprenylphosphate N-acetylglucosamine -1-phosphate transferase (EC 2.7.8.33), encoded by BC90_RS04705.
- UDP-N-acetylmuramoyl-L-alanyl-gamma-D-glutamyl-L-lysyl-D-alanyl-D-alanine + Undecaprenyl phosphate → Undecaprenyl-diphospho-N-acetylmuramoyl-L-alanyl-gamma-D-glutamyl-L-lysyl-D-alanyl-D-alanine + UMP in the cytosol. phospho-N-acetylmuramoyl-pentapeptide-transferase (gamma-glutamate) (EC 2.7.8.13), encoded by WP_000964126.1 or BC90_RS24485.
- Undecaprenyl-diphospho-N-acetylmuramoyl-L-alanyl-gamma-D-glutamyl-L-lysyl-D-alanyl-D-alanine + UDP-N-acetyl-alpha-D-glucosamine(2-) → H+ + Undecaprenyl-diphospho-N-acetylmuramoyl-(N-acetylglucosamine)-L-alanyl-gamma-D-glutamyl-L-lysyl-D-alanyl-D-alanine + UDP in the cytosol. UDP-N-acetylglucosamine-N-acetylmuramyl-(pentapeptide)pyrophosphoryl-undecaprenol N-acetylglucosamine transferase (EC 2.4.1.227), encoded by WP_000016559.1 or BC90_RS24470.
- ATP + Ammonium + Undecaprenyl-diphospho-N-acetylmuramoyl-(N-acetylglucosamine)-L-alanyl-gamma-D-glutamyl-L-lysyl-D-alanyl-D-alanine → ADP + H+ + phosphate + Undecaprenyl-diphospho-N-acetylmuramoyl-(N-acetylglucosamine)-L-alanyl-D-isoglutaminyl-L-lysyl-D-alanyl-D-alanine in the cytosol. glutamine synthetase (uaaGgla) (EC 6.3.1.2), encoded by BC90_RS05150.
- Farnesyl diphosphate + 8 Isopentenyl diphosphate → 8 Diphosphate + Undecaprenyl diphosphate in the cytosol. Undecaprenyl diphosphate synthase (EC 2.5.1.31), encoded by BC90_RS24065.
- 2-Octaprenyl-6-methoxy-1,4-benzoquinone + S-Adenosyl-L-methionine → 2-Octaprenyl-3-methyl-6-methoxy-1,4-benzoquinone + S-Adenosyl-L-homocysteine + H+ in the cytosol. URFGTT (EC 2.1.1.-), encoded by 868194.3.4482_13.peg.

Subsystem: Cell wall biosynthesis